Ether lipid metabolism in Homo sapiens
Subsystem of model_modified (SysBioChalmers/EnzymeConstrained_humanModels), a genome-scale metabolic model of Homo sapiens. It holds 9 reactions and 20 genes.

1. HMR_0703, EC 1.2.1.2
   2 H+ + 2 NADPH + palmitoyl-CoA => CoA + hexadecanol + 2 NADP+  (peroxisome)
   Genes: FAR1
   Evidence: PMID 15220348

2. HMR_7598, EC 3.1.3.4
   2-acyl-1-alkyl-sn-glycero-3-phosphate + H2O => 1-alkyl-2-acylglycerol + Pi  (cytosol)
   Genes: PLPP1 or LPIN2 or PLPPR2 or LPIN3 or LPIN1 or PLPP5 or PLPP4

3. HMR_7600, EC 2.7.8.2
   1-alkyl-2-acylglycerol + CDP-choline => 1-radyl-2-acyl-sn-glycero-3-phosphocholine + CMP  (cytosol)
   Genes: CHPT1 or CEPT1

4. HMR_7615, EC 3.1.1.4
   1-radyl-2-acyl-sn-glycero-3-phosphocholine + H2O => 1-organyl-2-lyso-sn-glycero-3-phosphocholine + fatty acid-LD-TG2 pool  (cytosol)
   Genes: PLA2G4C or PLA2G12A or PLAAT3 or PLA2G6 or PLA2G4B

5. HMR_7614, EC 2.3.1.23
   1-organyl-2-lyso-sn-glycero-3-phosphocholine + acyl-CoA-LD-TG2 pool => 1-radyl-2-acyl-sn-glycero-3-phosphocholine + CoA  (cytosol)
   Genes: LPCAT2 or LPCAT3 or LPCAT1 or LPCAT4

6. HMR_7604, EC 2.7.8.1
   1-alkenyl-2-acylglycerol + CDP-ethanolamine <=> CMP + O-1-alk-1-enyl-2-acyl-sn-glycero-3-phosphoethanolamine  (cytosol)
   Genes: CEPT1 or SELENOI

7. HMR_7603, EC 3.1.1.4
   H2O + O-1-alk-1-enyl-2-acyl-sn-glycero-3-phosphoethanolamine => 1-(1-alkenyl)-sn-glycero-3-phosphoethanolamine + fatty acid-LD-TG2 pool  (cytosol)
   Genes: PLA2G4C or PLA2G12A or PLAAT3 or PLA2G6 or PLA2G4B

8. HMR_7602, EC 2.3.1.23
   1-(1-alkenyl)-sn-glycero-3-phosphoethanolamine + acyl-CoA-LD-TG2 pool => CoA + O-1-alk-1-enyl-2-acyl-sn-glycero-3-phosphoethanolamine  (cytosol)
   Genes: LPCAT2 or LPCAT3 or LPCAT1 or LPCAT4

9. HMR_7610, EC 2.7.8.2
   1-alkyl-2-acetyl-sn-glycerol + CDP-choline <=> 2-acetyl-1-alkyl-sn-glycero-3-phosphocholine + CMP  (cytosol)
   Genes: CHPT1 or CEPT1

Genes: FAR1, PLPP1, LPIN2, PLPPR2, LPIN3, LPIN1, PLPP5, PLPP4, CHPT1, CEPT1, LPCAT2, LPCAT3, LPCAT1, LPCAT4, PLA2G4C, PLA2G12A, PLAAT3, PLA2G6, PLA2G4B, SELENOI